output_orthofinder_from_LF82 (PaulineGHG/aucomana): D-glucarate degradation I
Organism: an organism or community that the file does not name
3 reactions and 4 genes.

1. glucarate dehydratase (GLUCARDEHYDRA-RXN)
   D-glucarate -> H2O + 5-dehydro-4-deoxy-D-glucarate  (cytosol)
   Genes: (SF2801) or (SF2800)

2. 2-hydroxy-3-oxopropionate reductase (TSA-REDUCT-RXN)
   tartronate semialdehyde + NAD(P)H + H+ -> D-glycerate + NAD(P)+  (cytosol)
   Genes: SF3162

3. glycerate kinase 1 (GKI-RXN)
   D-glycerate + ATP -> H+ + 2-phospho-D-glycerate + ADP  (cytosol)
   Genes: SF3161